Synechocystis sp. PCC 6803 (matthiaskoenig/cy3sbml): Valine, leucine, and isoleucine metabolism
Organism: Synechocystis sp. PCC 6803
16 reactions and 12 genes.
The model file names no subsystems; reactions are grouped by the subsystem or pathway that their identifiers have in BiGG, VMH, KEGG or MetaCyc, so a group may be only a fragment of its pathway.

reaction | equation | compartment | EC | gene rule | PMID
acetolactate synthase | 2 Pyruvate + H+ => CO2 + (S)-2-Acetolactate | cytosol | 2.2.1.6 | ilvG and ilvB and ilvN | -
dihydroxy-acid dehydratase (2,3-dihydroxy-3-methylbutanoate) | (R)-2,3-Dihydroxy-3-methylbutanoate => H2O + 3-Methyl-2-oxobutanoate | cytosol | 4.2.1.9 | ilvD | -
2-isopropylmalate synthase | H2O + Acetyl-CoA + 3-Methyl-2-oxobutanoate => H+ + 3-Carboxy-3-hydroxy-4-methylpentanoate + CoA | cytosol | 2.3.3.13 | leuA or leuA | -
2-isopropylmalate hydratase | H2O + 2-Isopropylmaleate <=> 3-Carboxy-3-hydroxy-4-methylpentanoate | cytosol | 4.2.1.33 | leuC and leuD | -
valine transaminase | 2-Oxoglutarate + L-Valine <=> L-Glutamate + 3-Methyl-2-oxobutanoate | cytosol | 2.6.1.42, 2.6.1.6 | ilvE | -
isoleucine transaminase | L-Isoleucine + 2-Oxoglutarate <=> L-Glutamate + (S)-3-Methyl-2-oxopentanoate | cytosol | 2.6.1.42 | ilvE | -
R leucine - transaminase | L-Leucine + 2-Oxoglutarate <=> L-Glutamate + 4-Methyl-2-oxopentanoate | cytosol | 2.6.1.42, 2.6.1.6, 2.6.1.67 | ilvE | -
leucine transaminase (irreversible) | L-Glutamate + 4-Methyl-2-oxopentanoate => L-Leucine + 2-Oxoglutarate | cytosol | 2.6.1.42, 2.6.1.6, 2.6.1.67 | ilvE | -
3-hydroxyisobutyrate dehydrogenase | 3-Hydroxy-2-methylpropanoate + NAD+ => H+ + NADH + (S)-Methylmalonate semialdehyde | cytosol | 1.1.1.35 | mmsB | -
3-isopropylmalate dehydrogenase | 3-Carboxy-2-hydroxy-4-methylpentanoate + NAD+ => 3-Carboxy-4-methyl-2-oxopentanoate + H+ + NADH | cytosol | 1.1.1.85 | leuB | -
2-Oxo-4-methyl-3-carboxypentanoate decarboxylation | 3-Carboxy-4-methyl-2-oxopentanoate + H+ => CO2 + 4-Methyl-2-oxopentanoate | cytosol | 1.1.1.85 | - | -
3-isopropylmalate dehydratase | 3-Carboxy-2-hydroxy-4-methylpentanoate <=> H2O + 2-Isopropylmaleate | cytosol | 4.2.1.33 | leuC and leuD | -
L-threonine deaminase | L-Threonine => 2-Oxobutanoate + Ammonium | cytosol | 4.3.1.19 | ilvA | -
2-aceto-2-hydroxybutanoate synthase | Pyruvate + H+ + 2-Oxobutanoate => CO2 + (S)-2-Aceto-2-hydroxybutanoate | cytosol | 2.2.1.6 | ilvG and ilvB and ilvN | -
ketol-acid reductoisomerase (2-Acetolactate) | (S)-2-Aceto-2-hydroxybutanoate + H+ + NADPH => (R)-2,3-Dihydroxy-3-methylpentanoate + NADP+ | cytosol | 1.1.1.86 | ilvC | -
Dihydroxy-acid dehydratase (2,3-dihydroxy-3-methylpentanoate) | (R)-2,3-Dihydroxy-3-methylpentanoate => H2O + (S)-3-Methyl-2-oxopentanoate | cytosol | 4.2.1.9 | ilvD | -

Genes: ilvG, ilvB, ilvN, ilvD, mmsB, ilvE, leuB, leuC, leuD, leuA, ilvC, ilvA